One subsystem of 1950397.0 (lanl/friendlyNets), a genome-scale metabolic model of Bacteroidales bacterium UBA1219: 18 reactions and 11 genes.
The model file names no subsystems; reactions are grouped by the subsystem or pathway that their identifiers have in BiGG, VMH, KEGG or MetaCyc, so a group may be only a fragment of its pathway.

1. ATP:L-glutamate 5-phosphotransferase, EC 2.7.2.11
   L-Glutamate + ATP → L-Glutamyl 5-phosphate + ADP  (cytosol)
   Genes: MDA3822493.1

2. L-glutamate-5-semialdehyde:NADP+ 5-oxidoreductase (phosphorylating), EC 1.2.1.41
   NADPH + H+ + L-Glutamyl 5-phosphate → L-Glutamate5-semialdehyde + NADP + Phosphate  (cytosol)
   Genes: MDA3821546.1 or MDA3824273.1

3. L-glutamate 5-semialdehyde dehydratase (spontaneous)
   L-Glutamate5-semialdehyde → H2O + H+ + 1-Pyrroline-5-carboxylate  (cytosol)

4. L-Proline:NADP+ 5-oxidoreductase, EC 1.5.1.2
   NADP + L-Proline ⇌ 1-Pyrroline-5-carboxylate + NADPH + 2 H+  (cytosol)
   Genes: MDA3822490.1

5. L-Proline:NAD+ 5-oxidoreductase, EC 1.5.1.2
   NAD + L-Proline ⇌ NADH + 2 H+ + 1-Pyrroline-5-carboxylate  (cytosol)
   Genes: MDA3822490.1

6. L-Ornithine:2-oxo-acid aminotransferase, EC 2.6.1.13
   L-Glutamate + L-Glutamate5-semialdehyde → 2-Oxoglutarate + Ornithine  (cytosol)

7. L-ornithine ammonia-lyase (cyclizing; L-proline-forming), EC 4.3.1.12
   Ornithine → NH3 + L-Proline  (cytosol)
   Genes: MDA3823944.1

8. N2-Acetyl-L-ornithine amidohydrolase, EC 3.5.1.14, 3.5.1.16
   N-Acetylornithine + H2O ⇌ Acetate + Ornithine  (cytosol)
   Genes: MDA3823618.1

9. N-acetyl-L-citrulline amidohydrolase, EC 3.5.1.16
   N-Acetyl-L-citrulline + H2O ⇌ Acetate + Citrulline  (cytosol)
   Genes: MDA3823618.1

10. L-ornithine carboxy-lyase (putrescine-forming), EC 4.1.1.17
   Ornithine + H+ → CO2 + Putrescine  (cytosol)

11. carboxyspermidine:NADP+ oxidoreductase, EC 1.5.1.-, 1.5.1.43
   NADPH + H+ + Putrescine + L-Aspartate4-semialdehyde → H2O + NADP + (2S)-2-amino-5-[(3-aminopropyl)amino]pentanoate  (cytosol)

12. carboxyspermidine carboxy-lyase (spermidine-forming), EC 4.1.1.-, 4.1.1.96
   (2S)-2-amino-5-[(3-aminopropyl)amino]pentanoate + H+ → CO2 + Spermidine  (cytosol)

13. Acetyl-CoA:L-glutamate N-acetyltransferase, EC 2.3.1.1
   Acetyl-CoA + L-Glutamate → N-Acetyl-L-glutamate + CoA + H+  (cytosol)
   Genes: MDA3822043.1

14. L-Arginine iminohydrolase, EC 3.5.3.6
   H2O + L-Arginine → Citrulline + NH3  (cytosol)
   Genes: MDA3823961.1

15. L-arginine carboxy-lyase (agmatine-forming), EC 4.1.1.19
   L-Arginine + H+ → Agmatine + CO2  (cytosol)
   Genes: MDA3822451.1

16. Agmatine amidinohydrolase, EC 3.5.3.11
   H2O + Agmatine → Urea + Putrescine  (cytosol)
   Genes: MDA3822452.1

17. 4-Aminobutyraldehyde:NAD+ oxidoreductase, EC 1.2.1.3
   4-Aminobutanal + H2O + NADP → GABA + NADPH + 2 H+  (cytosol)
   Genes: MDA3824290.1

18. 4-aminobutanal:NAD+ 1-oxidoreductase, EC 1.2.1.-, 1.2.1.19, 1.2.1.3
   H2O + NAD + 4-Aminobutanal → NADH + 2 H+ + GABA  (cytosol)
   Genes: MDA3824290.1

Subsystem: Arginine and proline metabolism